One subsystem of ModelinRefCondition_g3p (SystemsBioinformatics/cbmpy), a genome-scale metabolic model of an organism or community that the file does not name: 24 reactions.
The model file names no subsystems; reactions are grouped by the subsystem or pathway that their identifiers have in BiGG, VMH, KEGG or MetaCyc, so a group may be only a fragment of its pathway.

- cis-hexadec-9-enoyl-[acyl-carrier protein] (n-C16_1) + Glycerol 3-phosphate => acyl carrier protein + 1-hexadec-9-enoyl-sn-glycerol 3-phosphate in the cytosol. glycerol-3-phosphate acyltransferase (C16_1) (EC 2.3.1.15), no gene assigned.
- cis-hexadec-9-enoyl-[acyl-carrier protein] (n-C16_1) + 1-hexadec-9-enoyl-sn-glycerol 3-phosphate => acyl carrier protein + 1,2-dihexadec-9-enoyl-sn-glycerol 3-phosphate in the cytosol. 1-hexadec-7-enoyl-sn-glycerol 3-phosphate O-acyltransferase (n-C16_1) (EC 2.3.1.51), no gene assigned.
- H2O + 1,2-dihexadec-9-enoyl-sn-glycerol 3-phosphate => Phosphate + 1,2-Diacyl-sn-glycerol (dihexadec-9-enoyl, n-C16_1) in the cytosol. Phosphatidate phosphatase (n-C16_1), no gene assigned.
- H+ + 1,2-dihexadec-9-enoyl-sn-glycerol 3-phosphate + CTP => Diphosphate + CDP-1,2-dihexadec-9-enoylglycerol in the cytosol. CDP-diacylglycerol synthetase (n-C16_1) (EC 2.7.7.41), no gene assigned.
- CDP-1,2-dihexadec-9-enoylglycerol + Glycerol 3-phosphate => H+ + CMP + Phosphatidylglycerophosphate (dihexadec-9-enoyl, n-C16_1) in the cytosol. Phosphatidylglycerol synthase (n-C16_1) (EC 2.7.8.5), no gene assigned.
- H2O + Phosphatidylglycerophosphate (dihexadec-9-enoyl, n-C16_1) => Phosphate + Phosphatidylglycerol (dihexadec-9-enoyl, n-C16_1) in the cytosol. phosphatidylglycerol phosphate phosphatase (n-C16_1) (EC 3.1.3.27), no gene assigned.
- Palmitoyl-ACP (n-C16_0ACP) + Glycerol 3-phosphate => acyl carrier protein + 1-hexadecanoyl-sn-glycerol 3-phosphate in the cytosol. glycerol-3-phosphate acyltransferase (C16_0) (EC 2.3.1.15), no gene assigned.
- Palmitoyl-ACP (n-C16_0ACP) + 1-hexadecanoyl-sn-glycerol 3-phosphate => acyl carrier protein + 1,2-dihexadecanoyl-sn-glycerol 3-phosphate in the cytosol. 1-hexadecanoyl-sn-glycerol 3-phosphate O-acyltransferase (n-C16_0) (EC 2.3.1.51), no gene assigned.
- H+ + 1,2-dihexadecanoyl-sn-glycerol 3-phosphate + CTP => Diphosphate + CDP-1,2-dihexadecanoylglycerol in the cytosol. CDP-diacylglycerol synthetase (n-C16_0) (EC 2.7.7.41), no gene assigned.
- CDP-1,2-dihexadecanoylglycerol + Glycerol 3-phosphate => H+ + CMP + Phosphatidylglycerophosphate (dihexadecanoyl, n-C16_0) in the cytosol. Phosphatidylglycerol synthase (n-C16_0) (EC 2.7.8.5), no gene assigned.
- H2O + Phosphatidylglycerophosphate (dihexadecanoyl, n-C16_0) => Phosphate + Phosphatidylglycerol (dihexadecanoyl, n-C16_0) in the cytosol. phosphatidylglycerol phosphate phosphatase (n-C16_0) (EC 3.1.3.27), no gene assigned.
- H2O + 1,2-dihexadecanoyl-sn-glycerol 3-phosphate => Phosphate + 1,2-Diacyl-sn-glycerol (dihexadecanoyl, n-C16_0) in the cytosol. Phosphatidate phosphatase (n-C16_0) (EC 3.1.3.4), no gene assigned.
- cis-octadec-11-enoyl-[acyl-carrier protein] (n-C18_1) + Glycerol 3-phosphate => acyl carrier protein + 1-octadec-11-enoyl-sn-glycerol 3-phosphate in the cytosol. glycerol-3-phosphate acyltransferase (C18_1) (EC 2.3.1.15), no gene assigned.
- 1-octadec-11-enoyl-sn-glycerol 3-phosphate + cis-octadec-11-enoyl-[acyl-carrier protein] (n-C18_1) => acyl carrier protein + 1,2-dioctadec-11-enoyl-sn-glycerol 3-phosphate in the cytosol. 1-octadec-7-enoyl-sn-glycerol 3-phosphate O-acyltransferase (n-C18_1) (EC 2.3.1.51), no gene assigned.
- H+ + 1,2-dioctadec-11-enoyl-sn-glycerol 3-phosphate + CTP => Diphosphate + CDP-1,2-dioctadec-11-enoylglycerol in the cytosol. CDP-diacylglycerol synthetase (n-C18_1) (EC 2.7.7.41), no gene assigned.
- CDP-1,2-dioctadec-11-enoylglycerol + Glycerol 3-phosphate => H+ + CMP + Phosphatidylglycerophosphate (dioctadec-11-enoyl, n-C18_1) in the cytosol. Phosphatidylglycerol synthase (n-C18_1) (EC 2.7.8.5), no gene assigned.
- H2O + Phosphatidylglycerophosphate (dioctadec-11-enoyl, n-C18_1) => Phosphate + Phosphatidylglycerol (dioctadec-enoyl, n-C18_1) in the cytosol. phosphatidylglycerol phosphate phosphatase (n-C18_1) (EC 3.1.3.27), no gene assigned.
- H2O + 1,2-dioctadec-11-enoyl-sn-glycerol 3-phosphate => Phosphate + 1,2-Diacyl-sn-glycerol (dioctadec-11-enoyl, n-C18_1) in the cytosol. Phosphatidate phosphatase (n-C18_1), no gene assigned.
- Octadecanoyl-ACP (n-C18_0ACP) + Glycerol 3-phosphate => acyl carrier protein + 1-octadecanoyl-sn-glycerol 3-phosphate in the cytosol. glycerol-3-phosphate acyltransferase (C18_0) (EC 2.3.1.15), no gene assigned.
- 1-octadecanoyl-sn-glycerol 3-phosphate + Octadecanoyl-ACP (n-C18_0ACP) => acyl carrier protein + 1,2-dioctadecanoyl-sn-glycerol 3-phosphate in the cytosol. 1-octadecanoyl-sn-glycerol 3-phosphate O-acyltransferase (n-C18_0) (EC 2.3.1.51), no gene assigned.
- H2O + 1,2-dioctadecanoyl-sn-glycerol 3-phosphate => Phosphate + 1,2-Diacyl-sn-glycerol (dioctadecanoyl, n-C18_0) in the cytosol. Phosphatidate phosphatase (n-C18_0), no gene assigned.
- H+ + 1,2-dioctadecanoyl-sn-glycerol 3-phosphate + CTP => Diphosphate + CDP-1,2-dioctadecanoylglycerol in the cytosol. CDP-diacylglycerol synthetase (n-C18_0) (EC 2.7.7.41), no gene assigned.
- CDP-1,2-dioctadecanoylglycerol + Glycerol 3-phosphate => H+ + CMP + Phosphatidylglycerophosphate (dioctadecanoyl, n-C18_0) in the cytosol. Phosphatidylglycerol synthase (n-C18_0) (EC 2.7.8.5), no gene assigned.
- H2O + Phosphatidylglycerophosphate (dioctadecanoyl, n-C18_0) => Phosphate + Phosphatidylglycerol (dioctadecanoyl, n-C18_0) in the cytosol. phosphatidylglycerol phosphate phosphatase (n-C18_0) (EC 3.1.3.27), no gene assigned.

Subsystem: Glycerophospholipid metabolism